AGORA2 Bacillus cereus BAG4O 1: Aminosugar metabolism
Organism: Bacillus cereus BAG4O 1
13 reactions and 31 genes.

reaction | equation | compartment | EC | gene rule | PMID
Phosphoacetylglucosamine Mutase | N-acetyl-D-glucosamine 6-phosphate(2-) <=> N-Acetyl-D-glucosamine 1-phosphate | cytosol | 5.4.2.3 | IE7_RS19965 or WP_001046079.1 | -
UDP-N-Acetylglucosamine Diphosphorylase | N-Acetyl-D-glucosamine 1-phosphate + H+ + UTP => Diphosphate + UDP-N-acetyl-alpha-D-glucosamine(2-) | cytosol | 2.7.7.23 | 1053185.3.5404_5_4.peg | -
UDP-N-acetylglucosamine 2-epimerase | UDP-N-acetyl-alpha-D-glucosamine(2-) <=> UDP-N-acetyl-D-mannosamine | cytosol | 5.1.3.14 | WP_000140145.1 or IE7_RS25370 | -
beta-1,4-N-acetylmannosaminyltransferase | UDP-N-acetyl-D-mannosamine + Undecaprenyl diphospho N-acetyl-glucosamine <=> N-Acetyl-beta-D-mannosaminyl-1,4-N-acetyl-D- glucosaminyldiphosphoundecaprenol + H+ + UDP | cytosol | 2.4.1.187 | IE7_RS26505 or IE7_RS13665 | -
UDP-N-acetyl-D-mannosamine oxidoreductase | H2O + 2 NAD+ + UDP-N-acetyl-D-mannosamine => 3 H+ + 2 NADH + UDP-N-acetyl-D-mannosaminouronate | cytosol | 1.1.1.336 | WP_001088929.1 or IE7_RS25760 or WP_000358344.1 | -
UDP-N-acetyl-D-glucosamine 2-epimerase (Hydrolysis) | H2O + UDP-N-acetyl-alpha-D-glucosamine(2-) <=> N-acetyl-D-mannosamine + H+ + UDP | cytosol | 3.2.1.183, 5.1.3.14, 5.1.3.7 | WP_000140145.1 or IE7_RS25370 | -
UDP-N-Acetylglucosamine 4-Epimerase | UDP-N-acetyl-alpha-D-glucosamine(2-) <=> UDP-N-acetyl-D-galactosamine(2-) | cytosol | 5.1.3.7 | WP_000996548.1 or WP_000037020.1 or IE7_RS01030 or IE7_RS15995 or WP_001986101.1 or IE7_RS26640 or WP_000723122.1 or WP_001230829.1 | -
UDP-N-acetylglucosamine 1-carboxyvinyltransferase (EC 2.5.1.7) | Phosphoenolpyruvate + UDP-N-acetyl-alpha-D-glucosamine(2-) <=> phosphate + UDP-N-acetyl-3-O-(1-carboxyvinyl)-D-glucosamine | cytosol | 2.5.1.7 | IE7_RS25840 or WP_000411274.1 or WP_000413249.1 or IE7_RS26085 | -
N-Acetylglucosamine-6-Phosphate Deacetylase | N-acetyl-D-glucosamine 6-phosphate(2-) + H2O => Acetate + D-Glucosamine 6-phosphate | cytosol | 3.5.1.25 | WP_001987227.1 or IE7_RS19790 | -
Glucosamine-6-Phosphate Deaminase | D-Glucosamine 6-phosphate + H2O => D-Fructose 6-phosphate + Ammonium | cytosol | 3.5.99.6 | WP_001024214.1 or IE7_RS19785 | -
Glutamine-Fructose-6-Phosphate Transaminase | D-Fructose 6-phosphate + L-glutamine => D-Glucosamine 6-phosphate + L-glutamate | cytosol | 2.6.1.16 | 1053185.3.79.peg | -
CDPglucose 4,6-hydro-lyase | CDPglucose => CDP-4-dehydro-6-deoxy-D-glucose + H2O | cytosol | 4.2.1.45 | (IE7_RS16675 or IE7_RS15985) or (IE7_RS17795 or WP_000416946.1) | -
UDPglucosamine 4-epimerase | UDP-glucosamine <=> UDP-galactosamine | cytosol | - | IE7_RS26640 or WP_000723122.1 or WP_001230829.1 or WP_001986101.1 or WP_000037020.1 or WP_000996548.1 or IE7_RS15995 or IE7_RS01030 | -